Ubiquinone and other terpenoid-quinone biosynthesis - Methanosarcina barkeri 3
KEGG pathway mbak00130
Organism: Methanosarcina barkeri 3 (Prokaryotes > Archaea > Methanobacteriota > Methanosarcina)
The steps and any description are KEGG's general ones. This genome's genes are matched to them by orthology.
Class: Metabolism > Metabolism of cofactors and vitamins

Ubiquinone (UQ), also called coenzyme Q, and plastoquinone (PQ) are electron carriers in oxidative phosphorylation and photosynthesis, respectively. The quinoid nucleus of ubiquinone is derived from the shikimate pathway; 4-hydroxybenzoate is directly formed from chorismate in bacteria, while it can be formed from either chorismate or tyrosine in yeast. The following biosynthesis of terpenoid moiety involves reactions of prenylation, decarboxylation, and three hydroxylations alternating with three methylations. The order of these reactions are somewhat different between bacteria and yeast. Phylloquinone (vitamin K1), menaquinone (vitamin K2), and tocopherol (vitamin E) are fat-soluble vitamins. Phylloquinone is a compound present in all photosynthetic plants serving as a cofactor for photosystem I-mediated electron transport. Menaquinone is an obligatory component of the electron-transfer pathway in bacteria.

Reactions:
- 2,3-Dimethyl-5-phytylquinol <=> gamma-Tocopherol (R07502, EC 5.5.1.24). Catalysed by tocopherol cyclase: MSBR3_0408.
- 2-Methyl-6-phytylquinol <=> delta-Tocopherol (R07503, EC 5.5.1.24). Catalysed by tocopherol cyclase: MSBR3_0408.
- 6-Geranylgeranyl-2,3-dimethylbenzene-1,4-diol => gamma-Tocotrienol. gamma-Tocotrienol <=> 6-Geranylgeranyl-2,3-dimethylbenzene-1,4-diol (R10624, EC 5.5.1.24). Catalysed by tocopherol cyclase: MSBR3_0408.
- 6-Geranylgeranyl-2-methylbenzene-1,4-diol => delta-Tocotrienol. delta-Tocotrienol <=> 6-Geranylgeranyl-2-methylbenzene-1,4-diol (R10623, EC 5.5.1.24). Catalysed by tocopherol cyclase: MSBR3_0408.
- 4-Hydroxy-3-polyprenylbenzoate => 2-Polyprenylphenol. 2-Polyprenylphenol + CO2 <=> 4-Hydroxy-3-polyprenylbenzoate (R04985, EC 4.1.1.98). Catalysed by flavin prenyltransferase: MSBR3_1913.
- Phylloquinone => Phylloquinol. Phylloquinone + NADH + H+ <=> Phylloquinol + NAD+ (R03816, EC 1.6.5.2). Catalysed by NAD(P)H dehydrogenase (quinone): MSBR3_2192, MSBR3_2219; NAD(P)H dehydrogenase (quinone): MSBR3_1634.
- Menaquinone => Menaquinol. Menaquinone + H+ + NADH <=> Menaquinol + NAD+ (R02964, EC 1.6.5.2). Catalysed by NAD(P)H dehydrogenase (quinone): MSBR3_2192, MSBR3_2219; NAD(P)H dehydrogenase (quinone): MSBR3_1634.
